One subsystem of AGORA2 Pseudomonas fluorescens LMG 5329, a genome-scale metabolic model of Pseudomonas fluorescens LMG 5329, version 2.01: 9 reactions and 18 genes.
Reactions are grouped by the subsystem they have in other AGORA2 strains.

- (R)-3-hydroxybutyrate + Nicotinamide adenine dinucleotide <=> Acetoacetate + proton + Nicotinamide adenine dinucleotide - reduced in the cytoplasm. (R)-3-Hydroxybutanoate:NAD+ oxidoreductase (EC 1.1.1.30), encoded by K814_RS30315. MetaNetX MNXR943.
- Flavin adenine dinucleotide oxidized + glutaryl-CoA(5-) + proton => crotonoyl-CoA(4-) + Carbon dioxide + Flavin adenine dinucleotide reduced in the cytoplasm. glutaryl-CoA dehydrogenase (EC 1.3.8.6), no gene assigned. MetaNetX MNXR83034.
- crotonoyl-CoA(4-) + proton + Nicotinamide adenine dinucleotide - reduced <=> Butanoyl-CoA + Nicotinamide adenine dinucleotide in the cytoplasm. acyl-CoA dehydrogenase (butanoyl-CoA) (EC 1.3.8.1), encoded by K814_RS21135 or K814_RS01015 or K814_RS00610 or K814_RS12380 or K814_RS25090 or K814_RS17885 or K814_RS22900 or K814_RS00620. MetaNetX MNXR410.
- Butanoyl-CoA + Flavin adenine dinucleotide oxidized => crotonoyl-CoA(4-) + Flavin adenine dinucleotide reduced in the cytoplasm. acyl-CoA dehydrogenase (butanoyl-CoA), encoded by K814_RS24460.
- Hydroxymethylglutaryl-CoA => Acetoacetate + Acetyl-CoA in the cytoplasm. Hydroxymethylglutaryl-CoA lyase (EC 4.1.3.4), encoded by K814_RS29165 or K814_RS00865 or K814_RS24450. MetaNetX MNXR2984.
- D-Malate + Nicotinamide adenine dinucleotide => Carbon dioxide + Nicotinamide adenine dinucleotide - reduced + Pyruvate in the cytoplasm. malate decarboxylating oxidoreductase (decarboxylating) (EC 1.1.1.83), encoded by K814_RS16870 and K814_RS16870. MetaNetX MNXR3382.
- Acetoacetyl-CoA + proton + Nicotinamide adenine dinucleotide phosphate - reduced => (S)-3-hydroxybutanoyl-CoA(4-) + Nicotinamide adenine dinucleotide phosphate in the cytoplasm. acetoacetyl-CoA reductase reversible, encoded by K814_RS10090.
- (S)-3-hydroxybutanoyl-CoA(4-) <=> (R)-3-hydroxybutanoyl-CoA(4-) in the cytoplasm. (S)-3-Hydroxybutanoyl-coa[c] 3-epimerase (EC 5.1.2.3), encoded by K814_RS16775 or K814_RS15330. MetaNetX MNXR6494.
- Water + Nicotinamide adenine dinucleotide + Succinic semialdehyde <=> 2 proton + Nicotinamide adenine dinucleotide - reduced + Succinate in the cytoplasm. succinate-semialdehyde dehydrogenase (NAD), reversible (EC 1.2.1.16, 1.2.1.24), encoded by K814_RS19815. MetaNetX MNXR4909.

Subsystem: Butanoate metabolism